Thiamine metabolism in an organism or community that the file does not name
Subsystem of Seed224308_1_SEED_model: B. subtilis (wbryant/incognito), a genome-scale metabolic model of an organism or community that the file does not name. It holds 9 reactions and 10 genes.
The model file names no subsystems; reactions are grouped by the subsystem or pathway that their identifiers have in BiGG, VMH, KEGG or MetaCyc, so a group may be only a fragment of its pathway.

- ATP + Thiamin ⇌ AMP + TPP in the cytosol. ATP:thiamin pyrophosphotransferase (EC 2.7.6.2), encoded by Bsu1581.
- Thiamine phosphate + ATP ⇌ ADP + TPP in the cytosol. ATP:thiamin-phosphate phosphotransferase (EC 2.7.4.16), encoded by Bsu0590.
- H2O + Thiamin ⇌ H+ + 4-Methyl-5--2-hydroxyethyl-thiazole + Toxopyrimidine in the cytosol. Thiamin hydrolase (EC 3.5.99.2), encoded by Bsu1166.
- ATP + Toxopyrimidine ⇌ 4-Amino-5-phosphomethyl-2-methylpyrimidine + ADP in the cytosol. ATP:4-amino-5-hydroxymethyl-2-methylpyrimidine 5-phosphotransferase (EC 2.7.1.49), encoded by Bsu1172 or Bsu3798.
- ATP + 4-Amino-5-phosphomethyl-2-methylpyrimidine ⇌ 4-Amino-2-methyl-5-diphosphomethylpyrimidine + ADP in the cytosol. ATP:4-amino-2-methyl-5-phosphomethylpyrimidine phosphotransferase (EC 2.7.4.7), encoded by Bsu1172 or Bsu3798.
- H+ + 4-Amino-2-methyl-5-diphosphomethylpyrimidine + 4-Methyl-5--2-phosphoethyl-thiazole ⇌ Thiamine phosphate + PPi in the cytosol. 2-Methyl-4-amino-5-hydroxymethylpyrimidine-diphosphate:4-methyl-5- (EC 2.5.1.3), encoded by Bsu1167 or Bsu3825.
- ATP + 4-Methyl-5--2-hydroxyethyl-thiazole ⇌ ADP + 4-Methyl-5--2-phosphoethyl-thiazole in the cytosol. ATP:4-methyl-5-(2-hydroxyethyl)-thiazole 2-phosphotransferase (EC 2.7.1.50), encoded by Bsu3826.
- Glycine → 3 H+ + Iminoglycine in the cytosol. glycine oxidase (EC 1.4.3.19), encoded by Bsu1168.
- Glyceraldehyde3-phosphate + H+ + Pyruvate → 1-deoxy-D-xylulose5-phosphate + CO2 in the cytosol. 1-Deoxy-D-xylulose-5-phosphate pyruvate-lyase (carboxylating) (EC 2.2.1.7), encoded by Bsu2425.